Urea cycle in Helicobacter pylori Hp P 25d
Subsystem of AGORA2 Helicobacter pylori Hp P 25d, a genome-scale metabolic model of Helicobacter pylori Hp P 25d, version 2.01. It holds 5 reactions and 8 genes.
Reactions are grouped by the subsystem they have in other AGORA2 strains.

1. Arginase, EC 3.5.3.1
   L-arginine + H2O → Ornithine + Urea  (cytoplasm)
   Genes: AYS40_RS00690 or WP_000604490.1

2. Glycine Amidinotransferase, Cytosolic, EC 2.1.4.1
   L-arginine + Glycine ⇌ guanidinoacetic acid + Ornithine  (cytoplasm)
   Genes: AYS40_RS00455 or WP_001155112.1

3. Ornithine Decarboxylase, EC 4.1.1.17
   H+ + Ornithine → CO2 + Putrescine  (cytoplasm)
   Genes: WP_000483680.1 or AYS40_RS03650

4. Spermidine Synthase, EC 2.5.1.16
   S-Adenosylmethioninamine + Putrescine → 5-Methylthioadenosine + H+ + Spermidine  (cytoplasm)
   Genes: WP_000265076.1 or AYS40_RS05935

5. L-Glutamate 5-Semialdehyde Dehydratase (Spontaneous)
   L-Glutamate 5-semialdehyde → 1-Pyrroline-5-carboxylate + H2O + H+  (cytoplasm)